Pathway: Biosynthesis of nucleotide sugars - Kribbella soli
KEGG pathway ksl01250
Organism: Kribbella soli (Prokaryotes > Bacteria > Actinomycetota > Kribbella)
Derived from the reference map by orthology, which does not show that the pathway is active here.
Class: Pathway map

## UDP-GlcNAc biosynthesis, prokaryotes, Fru-6P => UDP-GlcNAc (module M00909, complete in this genome)
Step 1: D-Fructose 6-phosphate => D-Glucosamine 6-phosphate. L-Glutamine + D-Fructose 6-phosphate <=> L-Glutamate + D-Glucosamine 6-phosphate (R00768, EC 2.6.1.16). Catalysed by glutamine---fructose-6-phosphate transaminase (isomerizing): OG809_36420.
Step 2: D-Glucosamine 6-phosphate => alpha-D-Glucosamine 1-phosphate. alpha-D-Glucosamine 1-phosphate <=> D-Glucosamine 6-phosphate (R02060, EC 5.4.2.10). Catalysed by phosphoglucosamine mutase: glmM (OG809_06045).
Step 3: alpha-D-Glucosamine 1-phosphate => N-Acetyl-alpha-D-glucosamine 1-phosphate. Acetyl-CoA + alpha-D-Glucosamine 1-phosphate <=> CoA + N-Acetyl-alpha-D-glucosamine 1-phosphate (R05332, EC 2.3.1.157). Catalysed by bifunctional UDP-N-acetylglucosamine pyrophosphorylase / glucosamine-1-phosphate N-acetyltransferase: glmU (OG809_03475).
Step 4: N-Acetyl-alpha-D-glucosamine 1-phosphate => UDP-N-acetyl-alpha-D-glucosamine. UTP + N-Acetyl-alpha-D-glucosamine 1-phosphate <=> Diphosphate + UDP-N-acetyl-alpha-D-glucosamine (R00416, EC 2.7.7.23). Catalysed by bifunctional UDP-N-acetylglucosamine pyrophosphorylase / glucosamine-1-phosphate N-acetyltransferase: glmU.

## GDP-Man biosynthesis, Fru-6P => GDP-Man (module M01000, complete in this genome)
Step 1: D-Fructose 6-phosphate <=> D-Mannose 6-phosphate. D-Mannose 6-phosphate <=> D-Fructose 6-phosphate (R00772, EC 5.3.1.8). Catalysed by mannose-6-phosphate isomerase: manA (OG809_19345).
Step 2: D-Mannose 6-phosphate <=> D-Mannose 1-phosphate (R01818, EC 5.4.2.8). Catalysed by phosphomannomutase: OG809_18520, OG809_19330, OG809_30690, OG809_35235.
Step 3: D-Mannose 1-phosphate => GDP-mannose. GTP + D-Mannose 1-phosphate <=> Diphosphate + GDP-mannose (R00885, EC 2.7.7.13). Catalysed by mannose-1-phosphate guanylyltransferase: OG809_19270.

## UDP-Gal biosynthesis, Gal => UDP-Gal (module M00554, complete in this genome)
Step 1: alpha-D-Galactose => alpha-D-Galactose 1-phosphate. ATP + alpha-D-Galactose <=> ADP + alpha-D-Galactose 1-phosphate (R01092, EC 2.7.1.6). Catalysed by galactokinase: galK (OG809_18115).
Step 2: alpha-D-Galactose 1-phosphate => UDP-alpha-D-galactose. UDP-glucose + alpha-D-Galactose 1-phosphate <=> D-Glucose 1-phosphate + UDP-alpha-D-galactose (R00955, EC 2.7.7.12). Catalysed by UDPglucose--hexose-1-phosphate uridylyltransferase: galT (OG809_18120).

## GDP-L-Fuc biosynthesis, GDP-Man => GDP-L-Fuc (module M01016, complete in this genome)
Step 1: GDP-mannose => GDP-4-dehydro-6-deoxy-D-mannose. GDP-mannose <=> GDP-4-dehydro-6-deoxy-D-mannose + H2O (R00888, EC 4.2.1.47). Catalysed by GDPmannose 4,6-dehydratase: gmd (OG809_26540).
Step 2: GDP-4-dehydro-6-deoxy-D-mannose => GDP-L-fucose. GDP-L-fucose + NADP+ <=> GDP-4-dehydro-6-deoxy-D-mannose + NADPH + H+ (R05692, EC 1.1.1.271). Catalysed by GDP-L-fucose synthase: OG809_26535.

## Further reactions
* UDP-N-acetyl-alpha-D-glucosamine => UDP-2-acetamido-2,6-dideoxy-beta-L-arabino-hexos-4-ulose. UDP-N-acetyl-alpha-D-glucosamine <=> UDP-2-acetamido-2,6-dideoxy-beta-L-arabino-hexos-4-ulose + H2O (R09697, EC 4.2.1.115). Catalysed by UDP-N-acetylglucosamine 4,6-dehydratase: pseB (OG809_14385).
* alpha-D-Glucose 6-phosphate => D-Glucose 1-phosphate. D-Glucose 1-phosphate <=> alpha-D-Glucose 6-phosphate (R00959, EC 5.4.2.2). Catalysed by phosphoglucomutase: pgm (OG809_38540).
* UDP-N-acetyl-alpha-D-glucosamine <=> UDP-N-acetyl-D-mannosamine (R00420, EC 5.1.3.14). Catalysed by UDP-N-acetylglucosamine 2-epimerase (non-hydrolysing): wecB (OG809_14055).
* UDP-glucose <=> UDP-alpha-D-galactose (R00291, EC 5.1.3.2). Catalysed by UDP-glucose 4-epimerase: galE (OG809_19225).
* D-Glucose 1-phosphate => ADP-glucose. ATP + D-Glucose 1-phosphate <=> Diphosphate + ADP-glucose (R00948, EC 2.7.7.27). Catalysed by glucose-1-phosphate adenylyltransferase: glgC (OG809_02145).
* GDP-mannose => GDP-D-mannuronate. GDP-mannose + H2O + 2 NAD+ <=> GDP-D-mannuronate + 2 NADH + 2 H+ (R00880, EC 1.1.1.132). Catalysed by GDP-mannose 6-dehydrogenase: OG809_26460.
* dTDP-6-deoxy-beta-L-talose <=> dTDP-L-rhamnose (R10279, EC 5.1.3.25). Catalysed by dTDP-L-rhamnose 4-epimerase: OG809_37770.
* D-Fructose => D-Fructose 6-phosphate. ATP + D-Fructose <=> ADP + D-Fructose 6-phosphate (R00760, EC 2.7.1.4). Catalysed by fructokinase: OG809_02725.

## Modules complete in this genome
* UDP-Glc biosynthesis, Glc => UDP-Glc (M00549)
* UDP-Gal biosynthesis, Gal => UDP-Gal (M00554)
* UDP-GlcNAc biosynthesis, prokaryotes, Fru-6P => UDP-GlcNAc (M00909)
* UDP-MurNAc biosynthesis, Fru-6P => UDP-MurNAc (M00995)
* GDP-L-Fuc biosynthesis, GDP-Man => GDP-L-Fuc (M01016)
* GDP-Man biosynthesis, Fru-6P => GDP-Man (M01000)
